One subsystem of MEint1719_SEED_model (celawson87/reverseEcology), a genome-scale metabolic model of an organism or community that the file does not name: 3 reactions and 4 genes.
The model file names no subsystems; reactions are grouped by the subsystem or pathway that their identifiers have in BiGG, VMH, KEGG or MetaCyc, so a group may be only a fragment of its pathway.

reaction | equation | compartment | EC | gene rule | PMID
L-Alanine:3-oxopropanoate aminotransferase | 3-Oxopropanoate + L-Alanine ⇌ beta-Alanine + Pyruvate | cytosol_0 | 2.6.1.18 | MEint1719_CDS_3137 or MEint1719_CDS_2696 | -
Pantoate beta alanine ligase AMP forming | beta-Alanine + ATP + Pantoate → AMP + PAN + PPi | cytosol_0 | 6.3.2.1 | MEint1719_CDS_3522 | -
3-Oxopropanoate:NAD+ oxidoreductase (decarboxylating, | NAD + CoA + 3-Oxopropanoate ⇌ CO2 + NADH + Acetyl-CoA | cytosol_0 | 1.2.1.18 | MEint1719_CDS_2479 | -

Subsystem: beta-Alanine metabolism